AGORA 1.03 Streptococcus oralis Uo5: Fatty acid oxidation
Organism: Streptococcus oralis Uo5
8 reactions and 4 genes.

1. acetyl-CoA C-acyltransferase (butanoyl-CoA) (r) (ACACT2r), EC 2.3.1.16, 2.3.1.9
   Acetyl-CoA + Butanoyl-CoA ⇌ 3-Oxohexanoyl-CoA + CoA  (cytosol)
   Genes: g.3717.peg.203 or g.3717.peg.203

2. acetyl-CoA C-acyltransferase (hexanoyl-CoA) (r) (ACACT3r), EC 2.3.1.9
   Acetyl-CoA + Hexanoyl-CoA (n-C6:0CoA) ⇌ 3-Oxooctanoyl-CoA + CoA  (cytosol)
   Genes: g.3717.peg.203

3. acetyl-CoA C-acyltransferase (octanoyl-CoA) (r) (ACACT4r), EC 2.3.1.16, 2.3.1.9
   Acetyl-CoA + Octanoyl-CoA (n-C8:0CoA) ⇌ 3-Oxodecanoyl-CoA + CoA  (cytosol)
   Genes: g.3717.peg.203

4. acetyl-CoA C-acyltransferase (decanoyl-CoA) (r) (ACACT5r), EC 2.3.1.9
   Acetyl-CoA + Decanoyl-CoA (n-C10:0CoA) ⇌ 3-Oxododecanoyl-CoA + CoA  (cytosol)
   Genes: g.3717.peg.203

5. acetyl-CoA C-acyltransferase (dodecanoyl-CoA) (r) (ACACT6r), EC 2.3.1.16, 2.3.1.9
   Acetyl-CoA + Dodecanoyl-CoA (n-C12:0CoA) ⇌ 3-Oxotetradecanoyl-CoA + CoA  (cytosol)
   Genes: g.3717.peg.203

6. acetyl-CoA C-acyltransferase (tetradecanoyl-CoA) (r) (ACACT7r), EC 2.3.1.155, 2.3.1.16, 2.3.1.9
   Acetyl-CoA + Tetradecanoyl-CoA (n-C14:0CoA) ⇌ 3-oxopalmitoyl-CoA(4-) + CoA  (cytosol)
   Genes: g.3717.peg.203

7. Acetyl Coenzyme A Acp Transacylase (ACOATA), EC 2.3.1.-, 2.3.1.179, 2.3.1.180
   acyl carrier protein + Acetyl-CoA ⇌ Acetyl-ACP + CoA  (cytosol)
   Genes: g.3717.peg.750 and g.3717.peg.740

8. Malonyl Coenzyme A-Acp Transacylase (MCOATA), EC 2.3.1.-, 2.3.1.0, 2.3.1.39
   acyl carrier protein + Malonyl-CoA ⇌ CoA + Malonyl-[acyl-carrier protein]  (cytosol)
   Genes: g.3717.peg.470